EMBL GEMs Microbacterium humi DSM 21799: Alternate Carbon Metabolism
Organism: Microbacterium humi DSM 21799
92 reactions and 82 genes.
The model file names no subsystems; reactions are grouped by the subsystem or pathway that their identifiers have in BiGG, VMH, KEGG or MetaCyc, so a group may be only a fragment of its pathway.

1. S-Propane-1,2-diol facilitated transport
   (S)-Propane-1,2-diol [extracellular space] <=> (S)-Propane-1,2-diol [cytosol]
   Genes: WP_091179953.1

2. Lacaldehyde reductase (S-propane-1,2-diol forming), EC 1.1.1.77
   H+ + L-Lactaldehyde + NADH <=> (S)-Propane-1,2-diol + NAD+  (cytosol)
   Genes: WP_091186507.1

3. 2hh24dd hydratase
   H2O + 2-Hydroxyhepta-2-4-dienedioate => 2,4-Dihydroxyhept-2-enedioate  (cytosol)
   Genes: WP_091184090.1

4. 2,4-dihydroxyhept-2-ene-1,7-dioic acid aldolase, EC 4.1.2.52
   2,4-Dihydroxyhept-2-enedioate => Pyruvate + Succinic semialdehyde  (cytosol)
   Genes: WP_091184086.1

5. 2-dehydro-3-deoxy-6-phosphogalactonate aldolase, EC 4.1.2.55
   2-Dehydro-3-deoxy-D-galactonate 6-phosphate <=> Glyceraldehyde 3-phosphate + Pyruvate  (cytosol)

6. Methylisocitrate lyase, EC 4.1.3.30
   Methylisocitrate <=> Pyruvate + Succinate  (cytosol)
   Genes: WP_091180266.1

7. N-acetylmuramate 6-phosphate hydrolase, EC 4.2.1.126
   N-acetylmuramate 6-phosphate + H2O => N-Acetyl-D-glucosamine 6-phosphate + D-Lactate  (cytosol)
   Genes: WP_091186689.1

8. N-acetylglucosamine-6-phosphate deacetylase, EC 3.5.1.25
   N-Acetyl-D-glucosamine 6-phosphate + H2O => Acetate + D-Glucosamine 6-phosphate  (cytosol)
   Genes: WP_091179160.1

9. Glucosamine-6-phosphate deaminase, EC 3.5.99.6
   D-Glucosamine 6-phosphate + H2O => D-Fructose 6-phosphate + Ammonium  (cytosol)
   Genes: WP_091179151.1 or WP_091179211.1

10. Mannitol-1-phosphate 5-dehydrogenase, EC 1.1.1.17
   D-Mannitol 1-phosphate + NAD+ <=> D-Fructose 6-phosphate + H+ + NADH  (cytosol)
   Genes: WP_091179333.1

11. Mannose-6-phosphate isomerase, EC 5.3.1.8
   D-Mannose 6-phosphate <=> D-Fructose 6-phosphate  (cytosol)
   Genes: WP_091178928.1

12. N-acetylmannosamine 6-phosphate epimerase, EC 5.1.3.9
   N-Acetyl-D-mannosamine 6-phosphate <=> N-Acetyl-D-glucosamine 6-phosphate  (cytosol)

13. Aldehyde dehydrogenase (phenylacetaldehyde, NAD), EC 1.2.1.5
   H2O + NAD+ + Phenylacetaldehyde <=> 2 H+ + NADH + Phenylacetic acid  (cytosol)
   Genes: WP_091180906.1

14. Aldehyde dehydrogenase (butanal, NAD)
   Butanal + H2O + NAD+ => Butyrate (n-C4:0) + 2 H+ + NADH  (cytosol)
   Genes: WP_091184951.1

15. N-acetyl-D-mannosamine kinase, EC 2.7.1.60
   N-Acetyl-D-mannosamine + ATP => N-Acetyl-D-mannosamine 6-phosphate + ADP + H+  (cytosol)

16. L-arabinose isomerase, EC 5.3.1.4
   L-Arabinose <=> L-Ribulose  (cytosol)
   Genes: WP_091179525.1

17. L-ribulokinase (L-ribulose), EC 2.7.1.16
   ATP + L-Ribulose => ADP + H+ + L-Ribulose 5-phosphate  (cytosol)
   Genes: WP_091179523.1

18. L-ribulose-phosphate 4-epimerase, EC 5.1.3.4
   L-Ribulose 5-phosphate <=> D-Xylulose 5-phosphate  (cytosol)
   Genes: WP_091179527.1

19. Arginine deiminase, EC 3.5.3.6
   L-Arginine + H2O => L-Citrulline + Ammonium  (cytosol)
   Genes: WP_091179920.1

20. 3,5-cyclic-nucleotide phosphodiesterase
   H2O + Cyclic diguanosine monophosphate => H+ + 5-Phosphoguanylyl(3->5)guanosine  (cytosol)
   Genes: WP_091184219.1

21. Cytidine hydrolase, EC 3.2.2.8
   Cytidine + H2O => Cytosine + D-Ribose  (cytosol)
   Genes: WP_091183328.1

22. Ribokinase, EC 2.7.1.15
   ATP + D-Ribose => ADP + H+ + Alpha-D-Ribose 5-phosphate  (cytosol)
   Genes: WP_091182594.1 or WP_091188027.1

23. Deoxyribokinase, EC 2.7.1.15
   ATP + Deoxyribose => 2-Deoxy-D-ribose 5-phosphate + ADP + H+  (cytosol)
   Genes: WP_091188027.1

24. Deoxyribose-phosphate aldolase, EC 4.1.2.4
   2-Deoxy-D-ribose 5-phosphate => Acetaldehyde + Glyceraldehyde 3-phosphate  (cytosol)
   Genes: WP_091184948.1

25. Aldehyde dehydrogenase (acetaldehyde, NAD), EC 1.2.1.5
   Acetaldehyde + H2O + NAD+ => Acetate + 2 H+ + NADH  (cytosol)
   Genes: WP_091181775.1 or WP_091184951.1 or WP_091186507.1

26. L-fucose isomerase, EC 5.3.1.3
   L-Fucose <=> L-fuculose  (cytosol)
   Genes: WP_091185008.1

27. L-fuculokinase, EC 2.7.1.51
   ATP + L-fuculose => ADP + L-Fuculose 1-phosphate + H+  (cytosol)

28. L-fuculose 1-phosphate aldolase, EC 4.1.2.17
   L-Fuculose 1-phosphate <=> Dihydroxyacetone phosphate + L-Lactaldehyde  (cytosol)
   Genes: WP_091186948.1

29. Glycerol-3-phosphate dehydrogenase (NADP), EC 1.1.1.94
   Glycerol 3-phosphate + NADP+ <=> Dihydroxyacetone phosphate + H+ + NADPH  (cytosol)
   Genes: WP_091187779.1

30. Rhamnulose-1-phosphate aldolase, EC 4.1.2.19
   L-Rhamnulose 1-phosphate <=> Dihydroxyacetone phosphate + L-Lactaldehyde  (cytosol)

31. Lactaldehyde dehydrogenase, EC 1.2.1.22
   H2O + L-Lactaldehyde + NAD+ => 2 H+ + L-Lactate + NADH  (cytosol)
   Genes: WP_091184951.1

32. Formyl-CoA Transferase, EC 2.8.3.16
   Formyl-CoA + Oxalate <=> Formate + Oxalyl-CoA  (cytosol)
   Genes: WP_091181753.1

33. Fructose-1-phosphate kinase, EC 2.7.1.56
   ATP + D-Fructose 1-phosphate => ADP + D-Fructose 1,6-bisphosphate + H+  (cytosol)
   Genes: WP_091179154.1

34. L-galactonate oxidoreductase, EC 1.1.1.
   L-Galactonate + NAD+ => H+ + NADH + D-Tagaturonate  (cytosol)

35. Glucuronate isomerase (D-galacturonate), EC 5.3.1.12
   D-Galacturonate <=> D-Tagaturonate  (cytosol)
   Genes: WP_091182715.1

36. Galactonate dehydratase, EC 4.2.1.6
   D-Galactonate => 2-Dehydro-3-deoxy-D-galactonate + H2O  (cytosol)
   Genes: WP_091178785.1

37. 2-dehydro-3-deoxygalactonokinase, EC 2.7.1.58
   2-Dehydro-3-deoxy-D-galactonate + ATP => 2-Dehydro-3-deoxy-D-galactonate 6-phosphate + ADP + H+  (cytosol)

38. A-galactosidase (melibiose), EC 3.2.1.22
   H2O + Melibiose => D-Galactose + D-Glucose  (cytosol)
   Genes: WP_091179668.1 or WP_091181689.1 or WP_091181783.1 or WP_091183408.1

39. Galactokinase, EC 2.7.1.6
   ATP + D-Galactose <=> ADP + Alpha-D-Galactose 1-phosphate + H+  (cytosol)
   Genes: WP_091179133.1

40. Xylose isomerase, EC 5.3.1.5
   D-Glucose <=> D-Fructose  (cytosol)
   Genes: WP_091179482.1

41. Hexokinase (D-fructose:ATP), EC 2.7.1.4
   ATP + D-Fructose => ADP + D-Fructose 6-phosphate + H+  (cytosol)
   Genes: WP_091183789.1

42. Glucarate dehydratase, EC 4.2.1.40
   D-Glucarate => 5-Dehydro-4-deoxy-D-glucarate + H2O  (cytosol)

43. 5-dehydro-4-deoxyglucarate aldolase, EC 4.1.2.20
   5-Dehydro-4-deoxy-D-glucarate => 2-Hydroxy-3-oxopropanoate + Pyruvate  (cytosol)
   Genes: WP_091181814.1

44. Hydroxypyruvate isomerase, EC 5.3.1.22
   Hydroxypyruvate <=> 2-Hydroxy-3-oxopropanoate  (cytosol)
   Genes: WP_091181958.1

45. Tartronate semialdehyde reductase, EC 1.1.1.60
   2-Hydroxy-3-oxopropanoate + H+ + NADH <=> (R)-Glycerate + NAD+  (cytosol)
   Genes: WP_091181664.1 or WP_091182306.1

46. Gluconokinase, EC 2.7.1.12
   ATP + D-Gluconate => 6-Phospho-D-gluconate + ADP + H+  (cytosol)
   Genes: WP_091178783.1

47. Glucuronate isomerase (D-glucuronate), EC 5.3.1.12
   D-Glucuronate <=> D-Fructuronate  (cytosol)
   Genes: WP_091182715.1

48. Mannonate oxidoreductase, EC 1.1.1.57
   D-Mannonate + NAD+ <=> D-Fructuronate + H+ + NADH  (cytosol)
   Genes: WP_091187067.1

49. Hydroxypyruvate reductase (NADH), EC 1.1.1.81
   H+ + Hydroxypyruvate + NADH => (R)-Glycerate + NAD+  (cytosol)
   Genes: WP_091182271.1

50. Ketoinositol reductase
   Myo-Inositol + NADP+ <=> H+ + NADPH + 2-Inosose  (cytosol)
   Genes: WP_091178797.1 or WP_091181040.1

51. B-galactosidase, EC 3.2.1.23
   H2O + Lactose => D-Galactose + D-Glucose  (cytosol)
   Genes: WP_091182254.1

52. B-galactosidase, EC 3.2.1.23
   H2O + Lactose => D-Galactose + D-Glucose  (periplasm)

53. 2-methylcitrate synthase, EC 2.3.3.5
   H2O + Oxaloacetate + Propanoyl-CoA => 2-Methylcitrate + CoA + H+  (cytosol)

54. 2-methylcitrate dehydratase, EC 4.2.1.79
   2-Methylcitrate => Cis-2-Methylaconitate + H2O  (cytosol)
   Genes: WP_091180268.1

55. 2-methylisocitrate dehydratase, EC 4.2.1.99
   Cis-2-Methylaconitate + H2O <=> Methylisocitrate  (cytosol)
   Genes: WP_091181498.1 or WP_091182098.1

56. Maltodextrin glucosidase (maltoheptaose), EC 3.2.1.20
   H2O + Maltoheptaose => D-Glucose + Maltohexaose  (cytosol)
   Genes: WP_091179668.1 or WP_091183408.1

57. Maltodextrin glucosidase (maltohexaose), EC 3.2.1.20
   H2O + Maltohexaose => D-Glucose + Maltopentaose  (cytosol)
   Genes: WP_091179668.1 or WP_091183408.1

58. Maltodextrin glucosidase (maltopentaose), EC 3.2.1.74
   H2O + Maltopentaose => D-Glucose + Maltotetraose  (cytosol)
   Genes: WP_091179668.1 or WP_091183408.1

59. Maltodextrin glucosidase (maltotetraose)
   H2O + Maltotetraose => D-Glucose + Maltotriose  (cytosol)
   Genes: WP_091179668.1 or WP_091183408.1

60. Maltodextrin glucosidase (maltotriose), EC 3.2.1.20
   H2O + Maltotriose => D-Glucose + Maltose  (cytosol)
   Genes: WP_091179668.1 or WP_091183408.1

61. Maltose trehalose isomerase, EC 5.4.99.16
   Trehalose <=> Maltose  (cytosol)
   Genes: WP_091179204.1 or WP_091186304.1

62. D-mannonate hydrolyase, EC 4.2.1.8
   D-Mannonate => 2-Dehydro-3-deoxy-D-gluconate + H2O  (cytosol)

63. 2-oxopent-4-enoate hydratase, EC 4.2.1.80
   H2O + 2-Oxopent-4-enoate => 4-Hydroxy-2-oxopentanoate  (cytosol)
   Genes: WP_091184090.1

64. Ring 1,2-phenylacetyl-CoA epoxidase (NADPH)
   H+ + NADPH + O2 + Phenylacetyl-CoA => H2O + NADP+ + Ring 1,2-epoxyphenylacetyl-CoA  (cytosol)

65. Ring 1,2-epoxyphenylacetyl-CoA isomerase (oxepin-CoA forming)
   Ring 1,2-epoxyphenylacetyl-CoA <=> 2-oxepin-2(3H)-ylideneacetyl-CoA  (cytosol)
   Genes: WP_091180294.1

66. Oxepin-CoA hydrolase/ 3-oxo-5,6-dehydrosuberyl-CoA semialdehyde dehydrogenase (NADP+)
   2-oxepin-2(3H)-ylideneacetyl-CoA + 2 H2O + NADP+ => 3-oxo-5,6-dehydrosuberyl-CoA + 2 H+ + NADPH  (cytosol)
   Genes: WP_091180961.1 or WP_091185103.1

67. 3-oxo-5,6-dehydrosuberyl-CoA thiolase, EC 2.3.1.223
   3-oxo-5,6-dehydrosuberyl-CoA + CoA => 2,3-dehydroadipyl-CoA + Acetyl-CoA  (cytosol)
   Genes: WP_091180294.1 and WP_091185896.1

68. 2,3-dehydroadipyl-CoA hydratase, EC 4.2.1.17
   2,3-dehydroadipyl-CoA + H2O <=> (3S)-3-Hydroxyadipyl-CoA  (cytosol)
   Genes: WP_091185892.1

69. 3-hydroxyadipyl-CoA dehydrogenase (NAD+), EC 1.1.1.35
   (3S)-3-Hydroxyadipyl-CoA + NAD+ <=> H+ + NADH + 3-Oxoadipyl-CoA  (cytosol)

70. Phosphoglycolate phosphatase, EC 3.1.3.18
   2-Phosphoglycolate + H2O => Glycolate + Phosphate  (cytosol)
   Genes: WP_091180504.1 or WP_091186349.1

71. Glycolate oxidase
   Glycolate + Ubiquinone-8 => Glyoxylate + Ubiquinol-8  (cytosol)
   Genes: WP_091179200.1

72. Glycolate oxidase
   Glycolate + Menaquinone 8 => Glyoxylate + Menaquinol 8  (cytosol)
   Genes: WP_091179200.1

73. Glycolate oxidase
   2-Demethylmenaquinone 8 + Glycolate => 2-Demethylmenaquinol 8 + Glyoxylate  (cytosol)
   Genes: WP_091179200.1

74. Phosphoglucomutase, EC 5.4.2.5
   D-Glucose 1-phosphate <=> D-Glucose 6-phosphate  (cytosol)
   Genes: WP_091179739.1 or WP_091179816.1

75. Alpha,alpha-trehalose-phosphate synthase (UDP-forming), EC 2.4.1.15
   D-Glucose 6-phosphate + UDPglucose => H+ + Alpha,alpha'-Trehalose 6-phosphate + UDP  (cytosol)
   Genes: WP_091188055.1

76. Trehalose-phosphatase, EC 3.1.3.12
   H2O + Alpha,alpha'-Trehalose 6-phosphate => Phosphate + Trehalose  (cytosol)
   Genes: WP_091187704.1

77. Phosphomannomutase, EC 5.4.2.8
   D-Mannose 1-phosphate <=> D-Mannose 6-phosphate  (cytosol)
   Genes: WP_091179045.1 or WP_091179312.1 or WP_091184463.1

78. Mannose 6-phosphate phosphatase
   H2O + D-Mannose 6-phosphate => D-Mannose + Phosphate  (cytosol)
   Genes: WP_091185266.1

79. Hexokinase (D-mannose:ATP), EC 2.7.1.7
   ATP + D-Mannose => ADP + H+ + D-Mannose 6-phosphate  (cytosol)

80. Phosphate acetyltransferase, EC 2.3.1.8
   Phosphate + Propanoyl-CoA => CoA + Propanoyl phosphate  (cytosol)

81. Propionate kinase, EC 2.7.2.15
   ADP + Propanoyl phosphate <=> ATP + Propionate (n-C3:0)  (cytosol)
   Genes: WP_091183515.1 or WP_091187704.1

82. L-rhamnose isomerase, EC 5.3.1.14
   L-Rhamnose <=> L-Rhamnulose  (cytosol)
   Genes: WP_091179846.1

83. Rhamnulokinase, EC 2.7.1.5
   ATP + L-Rhamnulose => ADP + H+ + L-Rhamnulose 1-phosphate  (cytosol)
   Genes: WP_091179861.1

84. Sucrose hydrolyzing enzyme, EC 3.2.1.48
   H2O + Sucrose => D-Fructose + D-Glucose  (cytosol)

85. UDPglucose 4-epimerase, EC 5.1.3.2
   UDPglucose <=> UDPgalactose  (cytosol)
   Genes: WP_091178956.1 or WP_091179068.1 or WP_091183839.1 or WP_091184445.1

86. Uridine hydrolase, EC 3.2.2.3
   H2O + Uridine => D-Ribose + Uracil  (cytosol)
   Genes: WP_091183328.1

87. Xylose isomerase, EC 5.3.1.5
   D-Xylose <=> D-Xylulose  (cytosol)
   Genes: WP_091179482.1

88. Xylulokinase, EC 2.7.1.17
   ATP + D-Xylulose => ADP + H+ + D-Xylulose 5-phosphate  (cytosol)
   Genes: WP_091181273.1 or WP_091181614.1 or WP_091182011.1

89. L-xylulokinase, EC 2.7.1.53
   ATP + L-Xylulose => ADP + H+ + L-Xylulose 5-phosphate  (cytosol)
   Genes: WP_091181727.1

90. L-xylulose 5-phosphate 3-epimerase, EC 5.1.3.22
   L-Xylulose 5-phosphate => L-Ribulose 5-phosphate  (cytosol)
   Genes: WP_091181672.1

91. Glycerol-3-phosphatase, EC 3.1.3.21
   Glycerol 3-phosphate + H2O => Glycerol + Phosphate  (cytosol)
   Genes: WP_091182030.1

92. Glycerol kinase, EC 2.7.1.30
   ATP + Glycerol => ADP + Glycerol 3-phosphate + H+  (cytosol)
   Genes: WP_091179097.1

Genes: WP_091179953.1, WP_091184090.1, WP_091186689.1, WP_091179160.1, WP_091180906.1, WP_091181775.1, WP_091184951.1, WP_091186507.1, WP_091179525.1, WP_091179920.1, WP_091184219.1, WP_091183328.1, WP_091185892.1, WP_091184086.1, WP_091188027.1, WP_091184948.1, WP_091185008.1, WP_091186948.1, WP_091181753.1, WP_091179154.1, WP_091187779.1, WP_091182030.1, WP_091179151.1, WP_091179211.1, WP_091178785.1, WP_091179133.1, WP_091179668.1, WP_091181689.1, WP_091181783.1, WP_091183408.1, WP_091181814.1, WP_091179200.1, WP_091179097.1, WP_091178783.1, WP_091182715.1, WP_091183789.1, WP_091181958.1, WP_091182271.1, WP_091178797.1, WP_091181040.1, WP_091182254.1, WP_091179333.1, WP_091178928.1, WP_091187067.1, WP_091180268.1, WP_091180266.1, WP_091181498.1, WP_091182098.1, WP_091185266.1, WP_091179204.1, WP_091186304.1, WP_091180961.1, WP_091185103.1, WP_091180294.1, WP_091185896.1, WP_091180504.1, WP_091186349.1, WP_091179739.1, WP_091179816.1, WP_091179045.1, WP_091179312.1, WP_091184463.1, WP_091183515.1, WP_091187704.1, WP_091182594.1, WP_091179523.1, WP_091179527.1, WP_091179846.1, WP_091179861.1, WP_091188055.1, WP_091181664.1, WP_091182306.1, WP_091178956.1, WP_091179068.1, WP_091183839.1, WP_091184445.1, WP_091181672.1, WP_091179482.1, WP_091181273.1, WP_091181614.1, WP_091182011.1, WP_091181727.1